Polyketide sugar unit biosynthesis - Bacillus sp. S3
KEGG pathway baca00523
Organism: Bacillus sp. S3 (Prokaryotes > Bacteria > Bacilli > Bacillus)
Genes are placed on KEGG's reference pathway by orthology. The organism may not use every step.
Class: Metabolism > Metabolism of terpenoids and polyketides

## dTDP-L-Rha biosynthesis, Glc-1P => dTDP-L-Rha (module M00793, complete in this genome)
Step 1: D-Glucose 1-phosphate => dTDP-glucose. dTTP + D-Glucose 1-phosphate <=> Diphosphate + dTDP-glucose (R02328, EC 2.7.7.24). Catalysed by glucose-1-phosphate thymidylyltransferase: FAY30_03150, rfbA (FAY30_24330).
Step 2: dTDP-glucose => dTDP-4-oxo-6-deoxy-D-glucose. dTDP-glucose <=> dTDP-4-oxo-6-deoxy-D-glucose + H2O (R06513, EC 4.2.1.46). Catalysed by dTDP-glucose 4,6-dehydratase: rfbB (FAY30_03145), rfbB (FAY30_24315).
Step 3: dTDP-4-oxo-6-deoxy-D-glucose <=> dTDP-4-dehydro-beta-L-rhamnose (R06514, EC 5.1.3.13). Catalysed by dTDP-4-dehydrorhamnose 3,5-epimerase: rfbC (FAY30_03135), rfbC (FAY30_24325).
Step 4: dTDP-4-dehydro-beta-L-rhamnose => dTDP-L-rhamnose. dTDP-L-rhamnose + NADP+ <=> dTDP-4-dehydro-beta-L-rhamnose + NADPH + H+ (R02777, EC 1.1.1.133). Catalysed by dTDP-4-dehydrorhamnose reductase: rfbD (FAY30_03140), rfbD (FAY30_24320).

## Compounds on the reference map, across all species
D-Glucose 1-phosphate; dTDP-4-dehydro-beta-L-rhamnose; dTDP-glucose; dTDP-6-deoxy-beta-L-talose; dTDP-L-rhamnose; dTDP-4-amino-4,6-dideoxy-D-glucose; dTDP-D-glucuronate; dTDP-3,4-dioxo-2,6-dideoxy-D-glucose; dTDP-D-fucose; dTDP-4-dimethylamino-4,6-dideoxy-5-C-methyl-D-allose; dTDP-4-oxo-5-C-methyl-L-rhamnose; dTDP-4-amino-4,6-dideoxy-5-C-methyl-D-allose; dTDP-4-oxo-6-deoxy-D-glucose; dTDP-3-oxo-6-deoxy-D-glucose; dTDP-3-oxo-4,6-dideoxy-D-glucose; dTDP-3-amino-3,4,6-trideoxy-D-glucose; dTDP-D-desosamine; dTDP-6-deoxy-D-allose; dTDP-3-methyl-4-oxo-2,6-dideoxy-L-allose; dTDP-L-mycarose; Maltol; dTDP-L-megosamine; dTDP-L-olivose; dTDP-L-oleandrose; dTDP-4-oxo-2,6-dideoxy-D-glucose; dTDP-3-amino-3,6-dideoxy-D-glucose; dTDP-4-oxo-6-deoxy-D-allose; dTDP-4-oxo-2,6-dideoxy-L-mannose; dTDP-4-oxo-2,6-dideoxy-D-allose; dTDP-D-mycaminose; dTDP-3-amino-2,3,6-trideoxy-4-keto-D-glucose; dTDP-5-dimethyl-L-lyxose; dTDP-3-oxo-2,6-dideoxy-D-glucose; dTDP-2,6-dideoxy-D-kanosamine; dTDP-D-angolosamine; dTDP-4-oxo-2,3,6-trideoxy-D-glucose; dTDP-4-amino-2,3,4,6-tetradeoxy-D-glucose; dTDP-D-forosamine; dTDP-3-methyl-4-oxo-2,6-dideoxy-D-glucose; dTDP-3-amino-3,6-dideoxy-alpha-D-galactopyranose; dTDP-3-dimethylamino-3,6-dideoxy-alpha-D-galactopyranose; dTDP-3-dehydro-6-deoxy-alpha-D-galactopyranose; dTDP-3-acetamido-3,6-dideoxy-alpha-D-galactopyranose; dTDP-alpha-D-fucofuranose; dTDP-3-O-methyl-4-oxo-2,6-dideoxy-L-mannose; dTDP-3-N,N-dimethylamino-2,3,6-trideoxy-4-keto-D-glucose; dTDP-3-N,N-dimethylamino-4-oxo-2,3,6-trideoxy-L-allose; dTDP-4-hydroxyamino-4,6-dideoxy-alpha-D-glucose; dTDP-4-deoxy-4-thio-alpha-D-digitoxose; dTDP-3-O-methyl-beta-L-rhamnose; dTDP-4-oxo-alpha-D-xylose; dTDP-4-oxo-2-deoxy-alpha-D-pentos-2-ene; dTDP-4-oxo-2-deoxy-beta-L-xylose; dTDP-4-amino-2,4-dideoxy-beta-L-xylose; dTDP-4-methylamino-2,4-dideoxy-beta-L-xylose; dTDP-4-ethylamino-3-O-methyl-2,4-dideoxy-L-threo-pentopyranose; dTDP-3-methyl-4-oxo-alpha-D-ribopyranose; dTDP-madurosamine

## Modules complete in this genome
- dTDP-L-Rha biosynthesis, Glc-1P => dTDP-L-Rha (M00793)

## Related pathways
- Novobiocin biosynthesis; Amino sugar and nucleotide sugar metabolism; Streptomycin biosynthesis
